One subsystem of AGORA2 Escherichia coli KTE158, a genome-scale metabolic model of Escherichia coli KTE158, version 2.01: 4 reactions and 3 genes.

1. Dimethylallyltranstransferase, EC 2.5.1.1
   Dimethylallyl diphosphate + Isopentenyl diphosphate → Geranyl diphosphate + Diphosphate  (cytosol)
   Genes: A31C_RS17690 and unknown gene and A31C_RS03365 and unknown gene
   Rhea 22411; KEGG R01658; MetaNetX MNXR97512

2. Geranyltranstransferase, EC 2.5.1.10
   Geranyl diphosphate + Isopentenyl diphosphate → Farnesyl diphosphate + Diphosphate  (cytosol)
   Genes: (A31C_RS17690 and A31C_RS03365 and unknown genes or A31C_RS17690
   Rhea 19364; KEGG R02003; MetaNetX MNXR99634

3. Farnesyltranstransferase, EC 2.5.1.29
   Farnesyl diphosphate + Isopentenyl diphosphate → 2-trans,6-trans,10-trans-geranylgeranyl diphosphate(3-) + Diphosphate  (cytosol)
   Genes: A31C_RS03365
   MetaNetX MNXR55435

4. Farnesyltranstransferase (Trans, Trans, Cis-Geranylgeranyl Diphosphate-Generating), EC 2.5.1.-
   Farnesyl diphosphate + Isopentenyl diphosphate → Diphosphate + trans,trans,cis-Geranylgeranyl diphosphate  (cytosol)
   Genes: A31C_RS19060
   MetaNetX MNXR99666

Subsystem: Cholesterol metabolism